Cardiolipin Biosynthesis CL(13:0/21:0/22:0/23:0) (PW197601)

Organism: Homo sapiens
Category: Metabolic

Description:
Cardiolipin (CL) is an important component of the inner mitochondrial membrane where it constitutes about 20% of the total lipid composition. It is essential for the optimal function of numerous enzymes that are involved in mitochondrial energy metabolism (Wikipedia). Cardiolipin biosynthesis occurs mainly in the mitochondria, but there also exists an alternative synthesis route for CDP-diacylglycerol that takes place in the endoplasmic reticulum. This second route may supplement this pathway. All membrane-localized enzymes are coloured dark green in the image. First, dihydroxyacetone phosphate (or glycerone phosphate) from glycolysis is used by the cytosolic enzyme glycerol-3-phosphate dehydrogenase [NAD(+)] to synthesize sn-glycerol 3-phosphate. Second, the mitochondrial outer membrane enzyme glycerol-3-phosphate acyltransferase esterifies an acyl-group to the sn-1 position of sn-glycerol 3-phosphate to form 1-acyl-sn-glycerol 3-phosphate (lysophosphatidic acid or LPA). Third, the enzyme 1-acyl-sn-glycerol-3-phosphate acyltransferase converts LPA into phosphatidic acid (PA or 1,2-diacyl-sn-glycerol 3-phosphate) by esterifying an acyl-group to the sn-2 position of the glycerol backbone. PA is then transferred to the inner mitochondrial membrane to continue cardiolipin synthesis. Fourth, magnesium-dependent phosphatidate cytidylyltransferase catalyzes the conversion of PA into CDP-diacylglycerol. Fifth, CDP-diacylglycerol--glycerol-3-phosphate 3-phosphatidyltransferase synthesizes phosphatidylglycerophosphate (PGP). Sixth, phosphatidylglycerophosphatase and protein-tyrosine phosphatase dephosphorylates PGP to form phosphatidylglycerol (PG). Last, cardiolipin synthase catalyzes the synthesis of cardiolipin by transferring a phosphatidyl group from a second CDP-diacylglycerol to PG. It requires a divalent metal cation cofactor.

References:
PMID 16678169, PMID 21173190, PMID 22409430, PMID 18238778, PMID 16460752